One subsystem of 333849.47 (emmamglass/PATHGENN), a genome-scale metabolic model of Enterococcus faecium DO: 11 reactions and 19 genes.
The model file names no subsystems; reactions are grouped by the subsystem or pathway that their identifiers have in BiGG, VMH, KEGG or MetaCyc, so a group may be only a fragment of its pathway.
The model names genes by KEGG entries, such as efu:HMPREF0351_12081. These are probably homologs, not this organism's own genes.

reaction | equation | compartment | EC | gene rule | PMID
(R)-S-Lactoylglutathione methylglyoxal-lyase (isomerizing) | (R)-S-Lactoylglutathione ⇌ GSH + 2-Oxopropanal | cytosol | 4.4.1.5 | efu:HMPREF0351_12081 or ara:Arad_4048 or efc:EFAU004_01560 or efc:EFAU004_00364 or efc:EFAU004_01828 | -
Glyoxalase Ii | H2O + (R)-S-Lactoylglutathione ⇌ GSH + H+ + D-Lactate | cytosol | 3.1.2.6 | erm:EYR00_07515 or phx:KGNDJEFE_00345 or efc:EFAU004_01065 or myg:ASO20_01050 or cbn:CbC4_1067 | -
D-Lactate Dehydrogenase | NAD + D-Lactate ⇌ NADH + Pyruvate + H+ | cytosol | 1.1.1.28 | efc:EFAU004_01137 | -
'malic' enzyme | L-Malate + NAD ⇌ NADH + CO2 + Pyruvate | cytosol | 1.1.1.38, 1.1.1.39 | cac:CA_C1596 | -
Pyruvate Formate Lyase | CoA + Pyruvate ⇌ Acetyl-CoA + Formate | cytosol | 2.3.1.54 | efc:EFAU004_01169 | -
Acetyl Adenylate:Coa Acetyltransferase | CoA + Acetyl adenylate ⇌ AMP + Acetyl-CoA + H+ | cytosol | 6.2.1.1 | llm:llmg_0627 or tsc:TSC_c07440 | -
Pyruvate:oxygen 2-oxidoreductase (phosphorylating) | O2 + Phosphate + Pyruvate + H+ → Acetylphosphate + CO2 + H2O2 | cytosol | 1.2.3.3 | efc:EFAU004_00025 | -
Acylphosphatase | H2O + Acetylphosphate → Phosphate + Acetate + H+ | cytosol | 3.6.1.7 | efc:EFAU004_01940 | -
ATP:acetate adenylyltransferase | Acetate + ATP → Acetyl adenylate + PPi | cytosol | 6.2.1.1 | llm:llmg_0627 or tsc:TSC_c07440 | -
NTP:pyruvate O2-phosphotransferase | NTP + Pyruvate ⇌ NDP + Phosphoenolpyruvate + H+ | cytosol | 2.7.1.40 | efc:EFAU004_01291 | -
(R)-Lactate Hydro-Lyase | H2O + 2-Oxopropanal → H+ + D-Lactate | cytosol | 4.2.1.130 | amyc:CU254_23335 | -

Subsystem: Pyruvate metabolism